AGORA2 Salmonella enterica subsp enterica serovar Agona str 23 F 01: Terpenoid backbone biosynthesis
Organism: Salmonella enterica subsp enterica serovar Agona str 23 F 01
19 reactions and 18 genes.

reaction | equation | compartment | EC | gene rule | PMID
1-deoxy-D-xylulose 5-phosphate synthase | Glyceraldehyde 3-phosphate + H+ + Pyruvate → CO2 + 1-deoxy-D-xylulose 5-phosphate | cytosol | 4.1.3.37 | 1265639.3.2338.peg | -
1-deoxy-D-xylulose reductoisomerase, reversible | 1-deoxy-D-xylulose 5-phosphate + H+ + NADPH ⇌ 2-C-methyl-D-erythritol 4-phosphate + NADP+ | cytosol | 1.1.1.267 | SA23_RS26465 or WP_000811905.1 | -
2-C-methyl-D-erythritol 4-phosphate cytidylyltransferase | 2-C-methyl-D-erythritol 4-phosphate + CTP + H+ → 4-(cytidine 5-diphospho)-2-C-methyl-D-erythritol + Diphosphate | cytosol | 2.7.7.60 | SA23_RS07440 or WP_000741640.1 | -
4-(cytidine 5-diphospho)-2-C-methyl-D-erythritol kinase | 4-(cytidine 5-diphospho)-2-C-methyl-D-erythritol + ATP → 2-phospho-4-(cytidine 5-diphospho)-2-C-methyl-D-erythritol + ADP + H+ | cytosol | 2.7.1.148 | SA23_RS14650 | -
2-C-methyl-D-erythritol 2,4-cyclodiphosphate synthase | 2-phospho-4-(cytidine 5-diphospho)-2-C-methyl-D-erythritol → 2-C-methyl-D-erythritol 2,4-cyclodiphosphate + CMP | cytosol | 4.6.1.12 | SA23_RS07435 or WP_001219244.1 | -
2C-methyl-D-erythritol 2,4 cyclodiphosphate dehydratase | 2-C-methyl-D-erythritol 2,4-cyclodiphosphate + NADH → 1-hydroxy-2-methyl-2-(E)-butenyl 4-diphosphate + H2O + NAD+ | cytosol | 1.17.7.1 | SA23_RS11810 | -
1-hydroxy-2-methyl-2-(E)-butenyl 4-diphosphate reductase (dmpp) | 1-hydroxy-2-methyl-2-(E)-butenyl 4-diphosphate + H+ + NADH → Dimethylallyl diphosphate + H2O + NAD+ | cytosol | 1.17.1.2 | WP_001166428.1 or SA23_RS13325 | -
Dimethylallyl-diphosphate:aspulvinone-E dimethylallyltransferase | Aspulvinone E + 2 Dimethylallyl diphosphate ⇌ Aspulvinone H + 2 Diphosphate | cytosol | - | SA23_RS14930 | -
4-hydroxy-3-methylbut-2-enyl diphosphate reductase (NADP), reversible | 1-hydroxy-2-methyl-2-(E)-butenyl 4-diphosphate + H+ + NADPH ⇌ Dimethylallyl diphosphate + H2O + NADP+ | cytosol | 1.17.1.2 | SA23_RS13325 or WP_001166428.1 | -
dimethylallyl-diphosphate:leachianone-G 2-dimethylallyltransferase | Dimethylallyl diphosphate + Leachianone G ⇌ Diphosphate + Sophoraflavanone G | cytosol | - | SA23_RS26300 | -
dimethylallyl-diphosphate:naringenin 8-dimethylallyltransferase | Dimethylallyl diphosphate + Naringenin ⇌ Flavaprenin + Diphosphate | cytosol | - | WP_000139636.1 or SA23_RS12980 | -
1-hydroxy-2-methyl-2-(E)-butenyl 4-diphosphate reductase (ipdp) | 1-hydroxy-2-methyl-2-(E)-butenyl 4-diphosphate + H+ + NADH → H2O + Isopentenyl diphosphate + NAD+ | cytosol | 1.17.1.2 | SA23_RS13325 or WP_001166428.1 | -
geranylgeranyltranstransferase | 2-trans,6-trans,10-trans-geranylgeranyl diphosphate(3-) + Isopentenyl diphosphate → all-trans-Pentaprenyl diphosphate + Diphosphate | cytosol | 2.5.1.81 | WP_001047354.1 or SA23_RS11505 | -
trans-pentaprenyltranstransferase | Isopentenyl diphosphate + all-trans-Pentaprenyl diphosphate → all-trans-Hexaprenyl diphosphate + Diphosphate | cytosol | 2.5.1.90 | WP_001047354.1 or SA23_RS11505 | -
trans-hexaprenyltranstransferase | all-trans-Hexaprenyl diphosphate + Isopentenyl diphosphate → all-trans-Heptaprenyl diphosphate + Diphosphate | cytosol | 2.5.1.30 | SA23_RS11505 or WP_001047354.1 | -
all-trans-Heptaprenyltransferase | all-trans-Heptaprenyl diphosphate + Isopentenyl diphosphate → all-trans-Octaprenyl diphosphate + Diphosphate | cytosol | 2.5.1.90 | WP_001047354.1 or SA23_RS11505 | -
isopentenyl-diphosphateNAD(P)+ oxidoreductase | 1-hydroxy-2-methyl-2-(E)-butenyl 4-diphosphate + H+ + NADPH → H2O + Isopentenyl diphosphate + NADP+ | cytosol | 1.17.1.2 | SA23_RS13325 or WP_001166428.1 | -
S-prenyl-L-cysteine:oxygen oxidoreductase | H2O + O2 + Prenyl-L-cysteine → L-cysteine + Hydrogen peroxide + Prenal | cytosol | - | WP_000051466.1 | -
solanesyl-diphosphate:4-hydroxybenzoate nonaprenyltransferase | 4-hydroxybenzoate + all-trans-Nonaprenyl diphosphate; solanesyl diphosphate ⇌ Nonaprenyl-4-hydroxybenzoate + Diphosphate | cytosol | - | SA23_RS14930 | -